fwgem Ectocarpus sp6 SP: vitamin E biosynthesis (tocotrienols)
Organism: Ectocarpus
4 reactions and 6 genes.

1. S-adenosyl-L-methionine:gamma-tocotrienol 5-O-methyltransferase (RXN-14918)
   S-adenosyl-L-methionine + γ-tocotrienol → S-adenosyl-L-homocysteine + α-tocotrienol + H+  (cytosol)
   Genes: (Ecto_sp6_S_contig44_12323_1) or (Ecto_sp6_S_contig40_11670_1 and Ecto_sp6_S_contig214_6704_1)

2. S-adenosyl-L-methionine:delta-tocotrienol 5-O-methyltransferase (RXN-14919)
   S-adenosyl-L-methionine + δ-tocotrienol → S-adenosyl-L-homocysteine + β-tocotrienol + H+  (cytosol)
   Genes: (Ecto_sp6_S_contig44_12323_1) or (Ecto_sp6_S_contig40_11670_1 and Ecto_sp6_S_contig214_6704_1)

3. geranylgeranyl-diphosphate:homogentisate geranylgeranyltransferase (RXN-14929)
   homogentisate + H+ + geranylgeranyl diphosphate → diphosphate + 2-methyl-6-geranylgeranyl-1,4-benzoquinol + CO2  (cytosol)
   Genes: Ecto_sp6_S_contig34_10145_1 and Ecto_sp6_S_contig278_8328_1

4. S-adenosyl-L-methionine:6-geranylgeranyl-2-methylbenzene-1,4-diol C3-methyltransferase (RXN-14917)
   S-adenosyl-L-methionine + 2-methyl-6-geranylgeranyl-1,4-benzoquinol → S-adenosyl-L-homocysteine + 2,3-dimethyl-6-geranylgeranyl-1,4-benzoquinol + H+  (cytosol)
   Genes: (Ecto_sp6_S_contig40_11670_1 and Ecto_sp6_S_contig214_6704_1) or (Ecto_sp6_S_contig161_4650_1)